Pathway: Degradation of flavonoids - Rickettsia rickettsii Morgan
KEGG pathway rrm00946
Organism: Rickettsia rickettsii Morgan (Prokaryotes > Bacteria > Alphaproteobacteria > Rickettsia)
The steps and any description are KEGG's general ones. This genome's genes are matched to them by orthology.
Class: Metabolism > Biosynthesis of other secondary metabolites

Flavonoids are polyphenolic compounds with the C6-C3-C6 skeleton structure. Natural flavonoids, including their O-glycoside and C-glycoside forms, are synthesized as plant secondary metabolites and thus ubiquitously found in foods of plant origin. Because of the potential health benefits of dietary flavonoids, there has been much interest in characterizing the involvement of gut microbiome and identifying key metabolites and their interactions. For example, equol metabolized from soy products is known to have estrogenic activity.

Reactions
Daidzin => Daidzein. Daidzin + H2O <=> Daidzein + beta-D-Glucose (R13051, EC 3.2.1.21). Catalysed by beta-glucosidase: RRM_05680.
Genistin => Genistein. Genistin + H2O <=> Genistein + beta-D-Glucose (R13052, EC 3.2.1.21). Catalysed by beta-glucosidase: RRM_05680.
Isoquercitrin => Quercetin. Isoquercitrin + H2O <=> Quercetin + beta-D-Glucose (R13065, EC 3.2.1.21). Catalysed by beta-glucosidase: RRM_05680.
Naringenin 7-O-beta-D-glucoside => Naringenin. Naringenin 7-O-beta-D-glucoside + H2O <=> Naringenin + beta-D-Glucose (R13081, EC 3.2.1.21). Catalysed by beta-glucosidase: RRM_05680.
